One subsystem of AGORA2 Agrobacterium tumefaciens str Cherry 2E 2 2, a genome-scale metabolic model of Agrobacterium tumefaciens str Cherry 2E 2 2, version 2.01: 7 reactions and 12 genes.

reaction | equation | compartment | EC | gene rule | PMID
(5-Glutamyl)-peptide:amino-acid 5-glutamyltransferase | L-3-Cyanoalanine + L-glutamate + proton ⇌ gamma-Glutamyl-beta-cyanoalanine + Water | cytosol | 2.3.2.2 | H009_RS11020 or H009_RS11840 | -
(5-Glutamyl)-peptide:amino-acid 5-glutamyltransferase | L-3-Cyanoalanine + L-glutamate + 2 proton → gamma-Glutamyl-3-aminopropiononitrile + Carbon dioxide + Water | cytosol | 2.3.2.2 | H009_RS11840 or H009_RS11020 | -
Alanyl Aminopeptidase (Cys-Gly) | L-cysteinylglycine + Water → L-cysteine + Glycine | cytosol | 3.4.11.1, 3.4.11.2, 3.4.11.23, 3.4.13.-, 3.4.13.18 | (H009_RS22210 or H009_RS24320) or H009_RS06840 or H009_RS09090 or H009_RS23475 or H009_RS23050 or H009_RS23475 | -
Gamma-Glutamylcysteine Synthetase | ATP + L-cysteine + L-glutamate → ADP + gamma-L-Glutamyl-L-cysteine + proton + hydrogenphosphate | cytosol | 6.3.2.2 | H009_RS00785 | -
Glutathione Synthetase | ATP + gamma-L-Glutamyl-L-cysteine + Glycine → ADP + Reduced glutathione + proton + hydrogenphosphate | cytosol | 6.3.2.3 | H009_RS15110 or H009_RS03390 | -
glutathione disulfide reductase | 2 Reduced glutathione + Nicotinamide adenine dinucleotide phosphate ⇌ Oxidized glutathione + proton + Nicotinamide adenine dinucleotide phosphate - reduced | cytosol | 1.8.1.7 | H009_RS24295 | -
Gamma-glutamyltransferase | L-cysteinylglycine + L-glutamate → Reduced glutathione + Water | cytosol | 2.3.2.2 | H009_RS11020 or H009_RS11840 | -

Genes: H009_RS11020, H009_RS11840, H009_RS22210, H009_RS24320, H009_RS06840, H009_RS09090, H009_RS23475, H009_RS23050, H009_RS00785, H009_RS24295, H009_RS15110, H009_RS03390

Subsystem: Glutathione metabolism